AGORA2 Streptococcus mutans TCI 51: Vitamin B2 metabolism
Organism: Streptococcus mutans TCI 51
5 reactions and 13 genes.

1. Ferroxidase, EC 1.16.3.1
   4 Fe2+ + 4 proton + O2 -> 4 Fe3+ + 2 Water  (cytosol)
   Genes: K55_RS0102425

2. GTP diphosphokinase, EC 2.7.6.5
   ATP + GTP -> AMP + Guanosine 3-diphosphate 5-triphosphate + proton  (cytosol)
   Genes: K55_RS0109215 or (yjbM [WP_002262292.1] or WP_002262356.1 or K55_RS0104125 or K55_RS0104715 or WP_002263645.1 or WP_019318312.1)

3. Riboflavin Kinase, EC 2.7.1.26
   ATP + Riboflavin -> ADP + FMN + proton  (cytosol)
   Genes: K55_RS0105170 and K55_RS0105170

4. FMN Adenylyltransferase, EC 2.7.7.2
   ATP + FMN + proton -> Flavin adenine dinucleotide oxidized + Diphosphate  (cytosol)
   Genes: K55_RS0105170 and K55_RS0105170

5. FMN reductase, EC 1.5.1.29
   FMN + proton + Nicotinamide adenine dinucleotide - reduced -> Reduced FMN + Nicotinamide adenine dinucleotide  (cytosol)
   Genes: WP_002262026.1 or I6L88_RS03975 [WP_002262251.1] or I6L88_RS09460 [WP_002263481.1] or WP_019322358.1